Valine, leucine, and isoleucine metabolism in Mus musculus
Subsystem of Mus musculus (alejandrocs98/masters-thesis), a genome-scale metabolic model of Mus musculus. It holds 45 reactions and 40 genes.

reaction | equation | compartment | EC | gene rule | PMID
DHRT_ibcoa: Dihydrolipoyllysine-residue (2-methylpropanoyl)transferase, Isobutyryl-CoA forming | S-(2-Methylpropanoyl)-Dihydrolipoamide + CoA → Dihydrolipoamide + Isobutyryl Coenzyme A | mitochondrion | 2.3.1.168 | Dbt | -
ACOAD9m: 2-methylacyl-coa dehydrogenase, 2-Methylprop-2-enoyl-CoA forming | FAD + Isobutyryl Coenzyme A → 2-Methylprop-2-Enoyl Coenzyme A + FADH2 | mitochondrion | 1.3.99.3 | Acadm or Acad8 | -
ECOAH12m: Enoyl-coa hydratase, 3-Hydroxyisobutyryl-CoA forming | 2-Methylprop-2-Enoyl Coenzyme A + H2O ⇌ (S)-3-Hydroxyisobutyryl Coenzyme A | mitochondrion | 4.2.1.17 | Echs1 or (Hadha and Hadhb) | -
3HBCOAHLm: 3-hydroxyisobutyryl-CoA hydrolase, mitochondrial | (S)-3-Hydroxyisobutyryl Coenzyme A + H2O → 3-Hydroxy-2-Methylpropanoate + CoA + H+ | mitochondrion | 3.1.2.4 | - | -
HIBDm: 3-hydroxyisobutyrate dehydrogenase, mitochondrial | 3-Hydroxy-2-Methylpropanoate + NAD+ ⇌ 2-Methyl-3-Oxopropanoate + H+ + NADH | mitochondrion | 1.1.1.31 | Hibadh | -
3AIBTm: L-3-aminoisobutyrate transaminase, mitochondrial | 2-Methyl-3-Oxopropanoate + L-Glutamate ⇌ (S)-3-Aminoisobutyric Acid + 2-Oxoglutarate | mitochondrion | 2.6.1.40 | Abat | -
ILETAm: Isoleucine transaminase  mitochondrial | 2-Oxoglutarate + L-Isoleucine ⇌ 3-Methyl-2-Oxopentanoate + L-Glutamate | mitochondrion | 2.6.1.42 | Bcat2 | -
OIVD3m: 2-oxoisovalerate dehydrogenase (acylating; 3-methyl-2-oxopentanoate), mitochondrial | 3-Methyl-2-Oxopentanoate + CoA + NAD+ → 2-Methylbutanoyl Coenzyme A + CO2 + NADH | mitochondrion | 1.2.1.25 | (Dbt and Bckdhb and Bckdha and Dld) or (Dbt and Dld and Bckdhb and Bckdha) | -
ACOAD10m: 2-methylacyl-coa dehydrogenase, trans-2-Methylbut-2-enoyl-CoA forming | 2-Methylbutanoyl Coenzyme A + FAD → 2-Methylcrotonoyl Coenzyme A + FADH2 | mitochondrion | 1.3.99.3 | Acadsb or Acadm | -
ECOAH9m: Enoyl-coa hydratase, 3-Hydroxy-2-methylbutyryl-CoA forming | 2-Methylcrotonoyl Coenzyme A + H2O ⇌ (2S,3S)-3-Hydroxy-2-Methylbutanoyl Coenzyme A | mitochondrion | 4.2.1.17 | Echs1 or (Hadha and Hadhb) | -
HACD9m: (2S,3S)-3-hydroxy-2-methylbutanoyl-CoA:NAD+ oxidoreductase | (2S,3S)-3-Hydroxy-2-Methylbutanoyl Coenzyme A + NAD+ ⇌ 2-Methylacetoacetyl Coenzyme A + H+ + NADH | mitochondrion | 1.1.1.178, 1.1.1.35 | Hsd17b10 or Ehhadh or Hadh | -
ACACT10m: Acetyl-CoA C-acyltransferase | 2-Methylacetoacetyl Coenzyme A + CoA ⇌ Acetyl Coenzyme A + Propanoyl Coenzyme A | mitochondrion | 2.3.1.16, 2.3.1.9 | Acat1 or Hadhb or Acaa2 | -
ACILEm: Acetylation of Isoleucine | Acetyl Coenzyme A + L-Isoleucine → Acetyl Isoleucine (Chemspider Id: 9964364) + CoA + H+ | mitochondrion | - | - | -
ACLEUm: Acetylation of Leucine | Acetyl Coenzyme A + L-Leucine → N-Acetylleucine + CoA + H+ | mitochondrion | - | - | -
2M3HBUc: Formation of 2-Methyl-3-Hydroxy-Butyrate | (2S,3S)-3-Hydroxy-2-Methylbutanoyl Coenzyme A + H2O → 2-Methyl-3-Hydroxy-Butyrate + CoA + H+ | mitochondrion | - | - | -
r0603: (S)-2-Methylbutanoyl Coenzyme A:Acceptor 2, 3-Oxidoreductase Valine, Leucine And Isoleucine Degradation | 2-Methylbutanoyl Coenzyme A + Ubiquinone-10 → 2-Methylcrotonoyl Coenzyme A + Ubiquinol-10 | mitochondrion | - | (Acadm and Acadsb) or (Acadsb and Acads) | -
LEUTAm: Leucine transaminase  mitochondrial | 2-Oxoglutarate + L-Leucine ⇌ 4-Methyl-2-Oxopentanoate + L-Glutamate | mitochondrion | 2.6.1.42, 2.6.1.6, 2.6.1.67 | Bcat2 | -
OIVD1m: 2-oxoisovalerate dehydrogenase (acylating; 4-methyl-2-oxopentaoate), mitochondrial | 4-Methyl-2-Oxopentanoate + CoA + NAD+ → CO2 + Isovaleryl Coenzyme A + NADH | mitochondrion | 1.2.1.25 | (Dbt and Bckdhb and Bckdha and Dld) or (Dbt and Dld and Bckdhb and Bckdha) | -
ACOAD8m: Isovaleryl-coa dehydrogenase | FAD + Isovaleryl Coenzyme A → 3-Methylbut-2-Enoyl Coenzyme A + FADH2 | mitochondrion | 1.3.8.4, 1.3.8.7, 1.3.99.10 | Ivd | -
MCCCrm: Methylcrotonoyl-CoA carboxylase, mitochondrial | 3-Methylbut-2-Enoyl Coenzyme A + ATP + Bicarbonate → Trans-3-Methylglutaconyl Coenzyme A + ADP + H+ + Orthophosphate | mitochondrion | 6.4.1.4 | Mccc1 and Mccc2 | -
MGCHrm: Methylglutaconyl-coa hydratase | Trans-3-Methylglutaconyl Coenzyme A + H2O ⇌ Hydroxymethylglutaryl Coenzyme A | mitochondrion | 4.2.1.18 | Auh | -
3MGLUTACc: Formation of 3-Methyl-Glutaconate | Trans-3-Methylglutaconyl Coenzyme A + H2O → 3-Methyl-Glutaconate + CoA + H+ | mitochondrion | - | - | -
r0655: 3-Methylbutanoyl Coenzyme A: (Acceptor) 2, 3-Oxidoreductase Valine, Leucine And Isoleucine Degradation | Isovaleryl Coenzyme A + Ubiquinone-10 → 3-Methylbut-2-Enoyl Coenzyme A + Ubiquinol-10 | mitochondrion | - | Acadm or Ivd | -
VALTAim: Valine transaminase  mitochondiral | 2-Oxoglutarate + L-Valine ⇌ 3-Methyl-2-Oxobutanoate + L-Glutamate | mitochondrion | 2.6.1.42, 2.6.1.6 | Bcat2 | -
OIVD2m: 2-oxoisovalerate dehydrogenase (acylating; 3-methyl-2-oxobutanoate), mitochondrial | 3-Methyl-2-Oxobutanoate + CoA + NAD+ → CO2 + Isobutyryl Coenzyme A + NADH | mitochondrion | 1.2.1.25 | (Dbt and Bckdhb and Bckdha and Dld) or (Dbt and Dld and Bckdhb and Bckdha) | -
r0560: 2-Methylpropanoyl Coenzyme A:Oxygen 2, 3-Oxidoreductase Valine, Leucine And Isoleucine Degradation | Isobutyryl Coenzyme A + Ubiquinone-10 → 2-Methylprop-2-Enoyl Coenzyme A + Ubiquinol-10 | mitochondrion | - | Acads | -
r0669: (S)-3-Hydroxyisobutyryl Coenzyme A Hydro-Lyase Valine, Leucine And Isoleucine Degradation | 2-Methylprop-2-Enoyl Coenzyme A + H2O → 3-Hydroxyisobutyryl Coenzyme A | mitochondrion | - | Hadha and Ehhadh and Echs1 | -
MMSAD1m: Methylmalonate-semialdehyde dehydrogenase | 2-Methyl-3-Oxopropanoate + CoA + NAD+ → CO2 + NADH + Propanoyl Coenzyme A | mitochondrion | 1.2.1.27 | Aldh6a1 | -
MMTSADm: Malonate-semialdehyde dehydrogenase (acetylating), mitochondrial | 2-Methyl-3-Oxopropanoate + CoA + NAD+ → H+ + (R)-Methylmalonyl Coenzyme A + NADH | mitochondrion | 1.2.1.18 | - | -
MMEm: Methylmalonyl-CoA epimerase/racemase | (R)-Methylmalonyl Coenzyme A ⇌ (S)-Methylmalonyl Coenzyme A | mitochondrion | 5.1.99.1 | Mcee | -
MMCDm: Methylmalonyl-CoA decarboxylase, mitochondrial | H+ + (S)-Methylmalonyl Coenzyme A → CO2 + Propanoyl Coenzyme A | mitochondrion | 4.1.1.41, 4.1.1.9 | Mlycd | -
r0571: (S)-Methylmalonyl-CoA hydrolase Propanoate metabolism EC:3.1.2.17 | H2O + (S)-Methylmalonyl Coenzyme A ⇌ Methylmalonate + CoA + H+ | mitochondrion | 3.1.2.17 | - | -
r0643: (S)-Methylmalonate semialdehyde:NAD+ oxidoreductase Valine, leucine and isoleucine degradation EC:1.2.1.3 | 2-Methyl-3-Oxopropanoate + H2O + NAD+ ⇌ Methylmalonate + 2 H+ + NADH | mitochondrion | 1.2.1.3 | Aldh3a2 or Aldh2 or Aldh1b1 or Aldh9a1 or Aldh7a1 | -
MMMm: Methylmalonyl-CoA mutase | (R)-Methylmalonyl Coenzyme A ⇌ Succinyl Coenzyme A | mitochondrion | 5.4.99.2 | Mmut | -
OCOAT1m: 3-oxoacid CoA-transferase | Acetoacetate + Succinyl Coenzyme A → Acetoacetyl Coenzyme A + Succinate | mitochondrion | 2.8.3.5 | Oxct1 or Oxct2b | -
PHACGLYc: Glycine N-Acyltransferase, Phenylacetate | Glycine + Phenylacetyl Coenzyme A → CoA + H+ + Phenylacetylglycine | cytoplasm | - | - | -
ILETA: Isoleucine transaminase | 2-Oxoglutarate + L-Isoleucine ⇌ 3-Methyl-2-Oxopentanoate + L-Glutamate | cytoplasm | 2.6.1.42 | Bcat1 | -
2H3MVc: Formation of 2-Hydroxy-3-Methyl-Valerate | 3-Methyl-2-Oxopentanoate + H+ + NADH ⇌ 2-Hydroxy-3-Methyl-Valerate + NAD+ | cytoplasm | - | (Ldhb and Ldha) or Ldhal6b or Ldha or Ldhb or Ldhc or Uevld | -
LEUTA: Leucine transaminase | 2-Oxoglutarate + L-Leucine ⇌ 4-Methyl-2-Oxopentanoate + L-Glutamate | cytoplasm | 2.6.1.42, 2.6.1.6, 2.6.1.67 | Bcat1 | -
RE1266C_1: RE1266C | 4-Methyl-2-Oxopentanoate + Oxygen → Beta-Hydroxy-Beta-Methylbutyrate + CO2 + H+ | cytoplasm | - | - | -
VALTA: Valine transaminase | 2-Oxoglutarate + L-Valine ⇌ 3-Methyl-2-Oxobutanoate + L-Glutamate | cytoplasm | 2.6.1.42, 2.6.1.6 | Bcat1 | -
2HIVc: Formation of 2-Hydroxy-Isovalerate | 3-Methyl-2-Oxobutanoate + H+ + NADH ⇌ 2-Hydroxy-Isovalerate + NAD+ | cytoplasm | - | (Ldhb and Ldha) or Ldhal6b or Ldha or Ldhb or Ldhc or Uevld | -
3H3MGLTc: Formation of 3-Hydroxy-3-Methyl-Glutarate | H2O + Hydroxymethylglutaryl Coenzyme A → 3-Hydroxy-3-Methyl-Glutarate + CoA + H+ | cytoplasm | - | - | -
3MGLUTRc: Formation of 3-Methyl-Glutarate | 3-Methyl-Glutaconate + H+ + NADPH → 3-Methyl-Glutarate + NADP+ | cytoplasm | - | - | -
3HIVAcm: Formation of 3-Hydroxy-Isovalerate | 3-Hydroxyisovaleryl Coenzyme A + H2O → 3-Hydroxyisovaleric Acid + CoA + H+ | mitochondrion | - | - | -

Genes: Abat, Acat1, Hadhb, Acaa2, Acadsb, Acadm, Ivd, Acad8, Echs1, Hadha, Hsd17b10, Ehhadh, Hadh, Hibadh, Bcat2, Mccc1, Mccc2, Auh, Mlycd, Mcee, Mmut, Aldh6a1, Oxct1, Oxct2b, Dbt, Bckdhb, Bckdha, Dld, Acads, Aldh3a2, Aldh2, Aldh1b1, Aldh9a1, Aldh7a1, Bcat1, Ldhb, Ldha, Ldhal6b, Ldhc, Uevld